Phenylalanine, tyrosine and tryptophan biosynthesis in Anaerotruncus colihominis DSM 17241
Subsystem of . (ModelSEED/MicrobiomeNotebooks), a genome-scale metabolic model of Anaerotruncus colihominis DSM 17241. It holds 14 reactions and 14 genes.
The model file names no subsystems; reactions are grouped by the subsystem or pathway that their identifiers have in BiGG, VMH, KEGG or MetaCyc, so a group may be only a fragment of its pathway.

- Indoleglycerol phosphate <-> Glyceraldehyde3-phosphate + indol in the cytosol. (1S,2R)-1-C-(indol-3-yl)glycerol 3-phosphate D-glyceraldehyde-3-phosphate-lyase (EC 4.1.2.8, 4.2.1.20), encoded by NOEGFN_14840 or NOEGFN_14845.
- L-Serine + indol -> H2O + L-Tryptophan in the cytosol. L-serine hydro-lyase (adding indole; L-tryptophan-forming) (EC 4.2.1.122, 4.2.1.20), encoded by NOEGFN_14840 or NOEGFN_14845.
- NADP + Pretyrosine -> NADPH + CO2 + L-Tyrosine in the cytosol. L-arogenate:NADP+ oxidoreductase (EC 1.3.1.78, 1.3.1.79), encoded by NOEGFN_09700.
- ATP + Shikimate -> ADP + H+ + 3-phosphoshikimate in the cytosol. ATP:shikimate 3-phosphotransferase (EC 2.7.1.71), encoded by NOEGFN_17210.
- Phosphoenolpyruvate + 3-phosphoshikimate <-> Phosphate + 5-O--1-Carboxyvinyl-3-phosphoshikimate in the cytosol. Phosphoenolpyruvate:3-phosphoshikimate 5-O-(1-carboxyvinyl)-transferase (EC 2.5.1.19), encoded by NOEGFN_09710.
- 5-O--1-Carboxyvinyl-3-phosphoshikimate -> Phosphate + Chorismate in the cytosol. 5-O-(1-Carboxyvinyl)-3-phosphoshikimate phosphate-lyase (chorismate-forming) (EC 4.2.3.5), encoded by NOEGFN_09715.
- Chorismate -> Prephenate in the cytosol. Chorismate pyruvatemutase (EC 5.4.99.5), encoded by NOEGFN_10175 or NOEGFN_10175.
- NAD + Prephenate -> NADH + CO2 + p-hydroxyphenylpyruvate in the cytosol. Prephenate:NAD+ oxidoreductase(decarboxylating) (EC 1.3.1.12), encoded by NOEGFN_09710.
- H+ + Prephenate -> H2O + CO2 + Phenylpyruvate in the cytosol. prephenate hydro-lyase (decarboxylating; phenylpyruvate-forming) (EC 4.2.1.51, 4.2.1.91), encoded by NOEGFN_10175 or NOEGFN_10175.
- NADP + Shikimate <-> NADPH + H+ + 3-Dehydroshikimate in the cytosol. Shikimate:NADP+ 3-oxidoreductase (EC 1.1.1.25, 1.1.1.282), encoded by NOEGFN_12950 or NOEGFN_17205.
- H2O + Phosphoenolpyruvate + D-Erythrose4-phosphate -> Phosphate + DAHP in the cytosol. Phosphoenolpyruvate:D-erythrose-4-phosphate C-(1-carboxyvinyl)transferase (phosphate hydrolysing, 2-carboxy-2-oxoethyl-forming) (EC 2.5.1.54, 4.1.2.15), encoded by NOEGFN_10180 or NOEGFN_11680.
- DAHP -> Phosphate + 5-Dehydroquinate in the cytosol. 2-Dehydro-3-deoxy-D-arabino-heptonate 7-phosphate phosphate-lyase (cyclyzing) (EC 4.2.3.4), encoded by NOEGFN_01845 or NOEGFN_09705.
- 5-Dehydroquinate -> H2O + 3-Dehydroshikimate in the cytosol. 3-Dehydroquinate hydro-lyase (EC 4.2.1.10), encoded by NOEGFN_06865.
- NAD + Pretyrosine -> NADH + CO2 + L-Tyrosine in the cytosol. L-arogenate:NAD+ oxidoreductase (EC 1.3.1.43, 1.3.1.79), encoded by NOEGFN_09700.

Genes: NOEGFN_14840, NOEGFN_14845, NOEGFN_09700, NOEGFN_17210, NOEGFN_09710, NOEGFN_01845, NOEGFN_09705, NOEGFN_10175, NOEGFN_12950, NOEGFN_17205, NOEGFN_09715, NOEGFN_06865, NOEGFN_10180, NOEGFN_11680